KBase model GCF_000953655.1: Inorganic Ion Transport and Metabolism
Organism: Legionella hackeliae
7 reactions and 6 genes.
The model file names no subsystems; reactions are grouped by the subsystem or pathway that their identifiers have in BiGG, VMH, KEGG or MetaCyc, so a group may be only a fragment of its pathway.

1. Cadmium-translocating P-type ATPase, EC 3.6.3.3, 3.6.3.46, 3.A.3.-.-
   H2O [cytosol] + ATP [cytosol] + Cd2+ [cytosol] → ADP [cytosol] + Phosphate [cytosol] + H+ [cytosol] + Cd2+ [extracellular space]
   Genes: LHA_RS02590

2. iron (II) transport via ABC system
   H2O [cytosol] + ATP [cytosol] + Fe2+ [extracellular space] → ADP [cytosol] + Phosphate [cytosol] + H+ [cytosol] + Fe2+ [cytosol]
   Genes: LHA_RS13705

3. K(+)-importing ATPase, EC 3.6.3.10, 3.6.3.12, 7.2.2.d
   H2O [cytosol] + ATP [cytosol] + K+ [extracellular space] → ADP [cytosol] + Phosphate [cytosol] + H+ [cytosol] + K+ [cytosol]
   Genes: LHA_RS06315 or LHA_RS06310 or LHA_RS06320

4. sulfate-transporting ATPase, EC 3.6.3.25
   H2O [cytosol] + ATP [cytosol] + Sulfate [extracellular space] → ADP [cytosol] + Phosphate [cytosol] + Sulfate [cytosol] + H+ [cytosol]
   Genes: LHA_RS09175

5. Hydrogen sulfide oxidation
   Sulfate + H+ → 2 O2 + H2S  (cytosol)

6. ATP phosphohydrolase (ferric-ion-transporting), EC 3.6.3.30, 7.2.2.e
   H2O [cytosol] + ATP [cytosol] + fe3 [extracellular space] → ADP [cytosol] + Phosphate [cytosol] + H+ [cytosol] + fe3 [cytosol]

7. Mercury (Hg+2) ABC transporter
   H2O [cytosol] + ATP [cytosol] + Hg2+ [cytosol] → ADP [cytosol] + Phosphate [cytosol] + H+ [cytosol] + Hg2+ [extracellular space]
   Genes: LHA_RS02590